acyl-[acyl-carrier protein] thioesterase pathway in an organism or community that the file does not name
Subsystem of GCA_029023785.1 (dienerlab/2026_strain_course), a genome-scale metabolic model of an organism or community that the file does not name. It holds 6 reactions and 7 genes.

1. Dodecanoyl-[acyl-carrier-protein] hydrolase (rxn06556_c0), EC 3.1.2.21
   H2O + Dodecanoyl-ACP → H+ + ACP + ddca  (cytosol)
   Genes: CP118955_1_1410 or CP118955_1_1657 or CP118955_1_1872 or CP118955_1_257 or CP118955_1_806 or CP118955_1_811 or CP118955_1_812
   KEGG R04014; MetaNetX MNXR108591

2. fatty-acyl-ACP hydrolase (rxn08433_c0), EC 3.1.2.14
   H2O + Decanoyl-ACP → H+ + ACP + Decanoate  (cytosol)
   KEGG R08158; MetaNetX MNXR111735

3. fatty-acyl-ACP hydrolase (rxn08434_c0), EC 3.1.2.14
   H2O + Myristoyl-ACP → H+ + ACP + Myristic acid  (cytosol)
   KEGG R08159; MetaNetX MNXR111736

4. fatty-acyl-ACP hydrolase (rxn08438_c0), EC 3.1.2.14
   H2O + Octanoyl-ACP → H+ + ACP + octanoate  (cytosol)
   KEGG R08157; MetaNetX MNXR111734

5. fatty-acyl-ACP hydrolase (rxn09456_c0), EC 3.1.2.14
   H2O + Octadecanoyl-ACP → H+ + ACP + ocdca  (cytosol)

6. RXN-9548 (rxn34724_c0), EC 3.1.2.14
   H2O + Stearoyl-[acyl-carrier protein] → H+ + ACP + ocdca  (cytosol)

Genes: CP118955_1_1410, CP118955_1_1657, CP118955_1_1872, CP118955_1_257, CP118955_1_806, CP118955_1_811, CP118955_1_812